Pathway: Fatty acid metabolism - Mesorhizobium sp. WSM4906
KEGG pathway mewm01212
Organism: Mesorhizobium sp. WSM4906 (Prokaryotes > Bacteria > Alphaproteobacteria > Mesorhizobium)
Genes are placed on KEGG's reference pathway by orthology. The organism may not use every step.
Only part of this genome's gene assignments is listed here.
Class: Pathway map

Fatty acid biosynthesis, elongation (module M00083, complete in this genome)
1. Acetyl-[acyl-carrier protein] + Malonyl-[acyl-carrier protein] => Acetoacetyl-[acp]. Reaction R04355.
2. Acetoacetyl-[acp] => (3R)-3-Hydroxybutanoyl-[acyl-carrier protein]. (3R)-3-Hydroxybutanoyl-[acyl-carrier protein] + NADP+ <=> Acetoacetyl-[acp] + NADPH + H+ (R04533, EC 1.1.1.100). Catalysed by 3-oxoacyl-[acyl-carrier protein] reductase: QAZ22_12150, QAZ22_19090, QAZ22_30305.
3. (3R)-3-Hydroxybutanoyl-[acyl-carrier protein] => But-2-enoyl-[acyl-carrier protein]. (3R)-3-Hydroxybutanoyl-[acyl-carrier protein] <=> But-2-enoyl-[acyl-carrier protein] + H2O (R04428, EC 4.2.1.59). Catalysed by 3-hydroxyacyl-[acyl-carrier protein] dehydratase / trans-2-decenoyl-[acyl-carrier protein] isomerase: fabA (QAZ22_00060); 3-hydroxyacyl-[acyl-carrier-protein] dehydratase: fabZ (QAZ22_20390).
4. But-2-enoyl-[acyl-carrier protein] => Butyryl-[acp]. Butyryl-[acp] + NAD+ <=> But-2-enoyl-[acyl-carrier protein] + NADH + H+ (R04429, EC 1.3.1.9). Catalysed by enoyl-[acyl-carrier protein] reductase I: fabI (QAZ22_00070), fabI (QAZ22_28700). Alternatively: Butyryl-[acp] + NADP+ <=> But-2-enoyl-[acyl-carrier protein] + NADPH + H+ (R04430, EC 1.3.1.10). Catalysed by enoyl-[acyl-carrier protein] reductase I: fabI.
5. Butyryl-[acp] + Malonyl-[acyl-carrier protein] => 3-Oxohexanoyl-[acp]. Reaction R04952.
6. 3-Oxohexanoyl-[acp] => (3R)-3-Hydroxyhexanoyl-[acyl-carrier protein]. (3R)-3-Hydroxyhexanoyl-[acyl-carrier protein] + NADP+ <=> 3-Oxohexanoyl-[acp] + NADPH + H+ (R04953, EC 1.1.1.100). Catalysed by 3-oxoacyl-[acyl-carrier protein] reductase: QAZ22_12150, QAZ22_19090, QAZ22_30305.
7. (3R)-3-Hydroxyhexanoyl-[acyl-carrier protein] => trans-Hex-2-enoyl-[acp]. (3R)-3-Hydroxyhexanoyl-[acyl-carrier protein] <=> trans-Hex-2-enoyl-[acp] + H2O (R04954, EC 4.2.1.59). Catalysed by 3-hydroxyacyl-[acyl-carrier protein] dehydratase / trans-2-decenoyl-[acyl-carrier protein] isomerase: fabA; 3-hydroxyacyl-[acyl-carrier-protein] dehydratase: fabZ.
8. trans-Hex-2-enoyl-[acp] => Hexanoyl-[acp]. Hexanoyl-[acp] + NAD+ <=> trans-Hex-2-enoyl-[acp] + NADH + H+ (R04955, EC 1.3.1.9). Catalysed by enoyl-[acyl-carrier protein] reductase I: fabI. Alternatively: Hexanoyl-[acp] + NADP+ <=> trans-Hex-2-enoyl-[acp] + NADPH + H+ (R04956, EC 1.3.1.10). Catalysed by enoyl-[acyl-carrier protein] reductase I: fabI.
9. Hexanoyl-[acp] + Malonyl-[acyl-carrier protein] => 3-Oxooctanoyl-[acp]. Reaction R04957.
10. 3-Oxooctanoyl-[acp] => (3R)-3-Hydroxyoctanoyl-[acyl-carrier protein]. (3R)-3-Hydroxyoctanoyl-[acyl-carrier protein] + NADP+ <=> 3-Oxooctanoyl-[acp] + NADPH + H+ (R04536, EC 1.1.1.100). Catalysed by 3-oxoacyl-[acyl-carrier protein] reductase: QAZ22_12150, QAZ22_19090, QAZ22_30305.
11. (3R)-3-Hydroxyoctanoyl-[acyl-carrier protein] => trans-Oct-2-enoyl-[acp]. (3R)-3-Hydroxyoctanoyl-[acyl-carrier protein] <=> trans-Oct-2-enoyl-[acp] + H2O (R04537, EC 4.2.1.59). Catalysed by 3-hydroxyacyl-[acyl-carrier protein] dehydratase / trans-2-decenoyl-[acyl-carrier protein] isomerase: fabA; 3-hydroxyacyl-[acyl-carrier-protein] dehydratase: fabZ.
12. trans-Oct-2-enoyl-[acp] => Octanoyl-[acp]. Octanoyl-[acp] + NAD+ <=> trans-Oct-2-enoyl-[acp] + NADH + H+ (R04958, EC 1.3.1.9). Catalysed by enoyl-[acyl-carrier protein] reductase I: fabI. Alternatively: Octanoyl-[acp] + NADP+ <=> trans-Oct-2-enoyl-[acp] + NADPH + H+ (R04959, EC 1.3.1.10). Catalysed by enoyl-[acyl-carrier protein] reductase I: fabI.
13. Octanoyl-[acp] + Malonyl-[acyl-carrier protein] => 3-Oxodecanoyl-[acp]. Reaction R04960.
14. 3-Oxodecanoyl-[acp] => (3R)-3-Hydroxydecanoyl-[acyl-carrier protein]. (3R)-3-Hydroxydecanoyl-[acyl-carrier protein] + NADP+ <=> 3-Oxodecanoyl-[acp] + NADPH (R04534, EC 1.1.1.100). Catalysed by 3-oxoacyl-[acyl-carrier protein] reductase: QAZ22_12150, QAZ22_19090, QAZ22_30305.
15. (3R)-3-Hydroxydecanoyl-[acyl-carrier protein] => trans-Dec-2-enoyl-[acp]. (3R)-3-Hydroxydecanoyl-[acyl-carrier protein] <=> trans-Dec-2-enoyl-[acp] + H2O (R04535, EC 4.2.1.59). Catalysed by 3-hydroxyacyl-[acyl-carrier protein] dehydratase / trans-2-decenoyl-[acyl-carrier protein] isomerase: fabA; 3-hydroxyacyl-[acyl-carrier-protein] dehydratase: fabZ.
16. trans-Dec-2-enoyl-[acp] => Decanoyl-[acp]. Decanoyl-[acp] + NAD+ <=> trans-Dec-2-enoyl-[acp] + NADH + H+ (R04961, EC 1.3.1.9). Catalysed by enoyl-[acyl-carrier protein] reductase I: fabI. Alternatively: Decanoyl-[acp] + NADP+ <=> trans-Dec-2-enoyl-[acp] + NADPH + H+ (R04962, EC 1.3.1.10). Catalysed by enoyl-[acyl-carrier protein] reductase I: fabI.
17. Decanoyl-[acp] + Malonyl-[acyl-carrier protein] => 3-Oxododecanoyl-[acp]. Reaction R04963.
18. 3-Oxododecanoyl-[acp] => (3R)-3-Hydroxydodecanoyl-[acyl-carrier protein]. (3R)-3-Hydroxydodecanoyl-[acyl-carrier protein] + NADP+ <=> 3-Oxododecanoyl-[acp] + NADPH + H+ (R04964, EC 1.1.1.100). Catalysed by 3-oxoacyl-[acyl-carrier protein] reductase: QAZ22_12150, QAZ22_19090, QAZ22_30305.
19. (3R)-3-Hydroxydodecanoyl-[acyl-carrier protein] => trans-Dodec-2-enoyl-[acp]. (3R)-3-Hydroxydodecanoyl-[acyl-carrier protein] <=> trans-Dodec-2-enoyl-[acp] + H2O (R04965, EC 4.2.1.59). Catalysed by 3-hydroxyacyl-[acyl-carrier protein] dehydratase / trans-2-decenoyl-[acyl-carrier protein] isomerase: fabA; 3-hydroxyacyl-[acyl-carrier-protein] dehydratase: fabZ.
20. trans-Dodec-2-enoyl-[acp] => Dodecanoyl-[acyl-carrier protein]. Dodecanoyl-[acyl-carrier protein] + NAD+ <=> trans-Dodec-2-enoyl-[acp] + NADH + H+ (R04724, EC 1.3.1.9). Catalysed by enoyl-[acyl-carrier protein] reductase I: fabI. Alternatively: Dodecanoyl-[acyl-carrier protein] + NADP+ <=> trans-Dodec-2-enoyl-[acp] + NADPH + H+ (R04725, EC 1.3.1.10). Catalysed by enoyl-[acyl-carrier protein] reductase I: fabI.
21. Dodecanoyl-[acyl-carrier protein] + Malonyl-[acyl-carrier protein] => 3-Oxotetradecanoyl-[acp]. Reaction R04726.
22. 3-Oxotetradecanoyl-[acp] => (3R)-3-Hydroxytetradecanoyl-[acyl-carrier protein]. (3R)-3-Hydroxytetradecanoyl-[acyl-carrier protein] + NADP+ <=> 3-Oxotetradecanoyl-[acp] + NADPH + H+ (R04566, EC 1.1.1.100). Catalysed by 3-oxoacyl-[acyl-carrier protein] reductase: QAZ22_12150, QAZ22_19090, QAZ22_30305.
23. (3R)-3-Hydroxytetradecanoyl-[acyl-carrier protein] => trans-Tetradec-2-enoyl-[acp]. (3R)-3-Hydroxytetradecanoyl-[acyl-carrier protein] <=> trans-Tetradec-2-enoyl-[acp] + H2O (R04568, EC 4.2.1.59). Catalysed by 3-hydroxyacyl-[acyl-carrier protein] dehydratase / trans-2-decenoyl-[acyl-carrier protein] isomerase: fabA; 3-hydroxyacyl-[acyl-carrier-protein] dehydratase: fabZ.
24. trans-Tetradec-2-enoyl-[acp] => Tetradecanoyl-[acp]. Tetradecanoyl-[acp] + NAD+ <=> trans-Tetradec-2-enoyl-[acp] + NADH + H+ (R04966, EC 1.3.1.9). Catalysed by enoyl-[acyl-carrier protein] reductase I: fabI. Alternatively: Tetradecanoyl-[acp] + NADP+ <=> trans-Tetradec-2-enoyl-[acp] + NADPH + H+ (R04967, EC 1.3.1.10). Catalysed by enoyl-[acyl-carrier protein] reductase I: fabI.
25. Tetradecanoyl-[acp] + Malonyl-[acyl-carrier protein] => 3-Oxohexadecanoyl-[acp]. Reaction R04968.
26. 3-Oxohexadecanoyl-[acp] => (3R)-3-Hydroxypalmitoyl-[acyl-carrier protein]. (3R)-3-Hydroxypalmitoyl-[acyl-carrier protein] + NADP+ <=> 3-Oxohexadecanoyl-[acp] + NADPH + H+ (R04543, EC 1.1.1.100). Catalysed by 3-oxoacyl-[acyl-carrier protein] reductase: QAZ22_12150, QAZ22_19090, QAZ22_30305.
27. (3R)-3-Hydroxypalmitoyl-[acyl-carrier protein] => trans-Hexadec-2-enoyl-[acp]. (3R)-3-Hydroxypalmitoyl-[acyl-carrier protein] <=> trans-Hexadec-2-enoyl-[acp] + H2O (R04544, EC 4.2.1.59). Catalysed by 3-hydroxyacyl-[acyl-carrier protein] dehydratase / trans-2-decenoyl-[acyl-carrier protein] isomerase: fabA; 3-hydroxyacyl-[acyl-carrier-protein] dehydratase: fabZ.
28. trans-Hexadec-2-enoyl-[acp] => Hexadecanoyl-[acp]. Hexadecanoyl-[acp] + NAD+ <=> trans-Hexadec-2-enoyl-[acp] + NADH + H+ (R04969, EC 1.3.1.9). Catalysed by enoyl-[acyl-carrier protein] reductase I: fabI. Alternatively: Hexadecanoyl-[acp] + NADP+ <=> trans-Hexadec-2-enoyl-[acp] + NADPH + H+ (R04970, EC 1.3.1.10). Catalysed by enoyl-[acyl-carrier protein] reductase I: fabI.

Further reactions
- 3-Oxohexanoyl-CoA <=> Butanoyl-CoA + Acetyl-CoA. Acetyl-CoA + Butanoyl-CoA <=> CoA + 3-Oxohexanoyl-CoA (R01177, EC 2.3.1.9). Catalysed by acetyl-CoA C-acetyltransferase: QAZ22_32010.
- Acetoacetyl-CoA <=> Acetyl-CoA. 2 Acetyl-CoA <=> CoA + Acetoacetyl-CoA (R00238, EC 2.3.1.9). Catalysed by acetyl-CoA C-acetyltransferase: QAZ22_32010.
- Acetyl-CoA => Malonyl-CoA. ATP + Acetyl-CoA + HCO3- <=> ADP + Orthophosphate + Malonyl-CoA (R00742, EC 6.4.1.2). Catalysed by acetyl-CoA carboxylase carboxyl transferase subunit alpha: QAZ22_09085; acetyl-CoA carboxylase carboxyl transferase subunit beta: accD (QAZ22_02825).
- Malonyl-CoA => Malonyl-[acyl-carrier protein]. Malonyl-CoA + Acyl-carrier protein <=> CoA + Malonyl-[acyl-carrier protein] (R01626, EC 2.3.1.39). Catalysed by [acyl-carrier-protein] S-malonyltransferase: fabD (QAZ22_26395).
- Hexadecanoic acid => Palmitoyl-CoA. ATP + Hexadecanoic acid + CoA <=> AMP + Palmitoyl-CoA + Diphosphate (R01280, EC 6.2.1.3). Catalysed by long-chain-fatty-acid---CoA ligase: QAZ22_00630.
- 3-Oxostearoyl-[acp] => (3R)-3-Hydroxyoctadecanoyl-[acyl-carrier protein]. 3-Oxostearoyl-[acp] + NADPH + H+ <=> (3R)-3-Hydroxyoctadecanoyl-[acyl-carrier protein] + NADP+ (R07763, EC 1.1.1.100). Catalysed by 3-oxoacyl-[acyl-carrier protein] reductase: QAZ22_12150, QAZ22_19090, QAZ22_30305.
- (3R)-3-Hydroxyoctadecanoyl-[acyl-carrier protein] => (2E)-Octadecenoyl-[acp]. (3R)-3-Hydroxyoctadecanoyl-[acyl-carrier protein] <=> (2E)-Octadecenoyl-[acp] + H2O (R07764, EC 2.3.1.-, 4.2.1.-). Catalysed by 3-hydroxyacyl-[acyl-carrier-protein] dehydratase: fabZ.
- (2E)-Octadecenoyl-[acp] => Octadecanoyl-[acyl-carrier protein]. (2E)-Octadecenoyl-[acp] + NADH + H+ <=> Octadecanoyl-[acyl-carrier protein] + NAD+ (R07765, EC 1.3.1.9). Catalysed by enoyl-[acyl-carrier protein] reductase I: fabI.

Modules complete in this genome
- beta-Oxidation, acyl-CoA synthesis (M00086)
- Fatty acid biosynthesis, elongation (M00083)
